One subsystem of Path2Models BMID000000140775, a genome-scale metabolic model of Clostridium difficile (strain CD196): 27 reactions and 56 genes.
The model assigns no subsystems; reactions are grouped by the KEGG pathway of their KEGG reaction, so a group may be only a fragment of its pathway. Arrows are two-way because the pipeline did not curate directions.

1. 5-phosphoribosylamine:diphosphate phospho-alpha-D-ribosyltransferase (glutamate-amidating), EC 2.4.2.14
   H2O + L-glutamine zwitterion + 5-phosphoribosyl diphosphate ⇌ diphosphate(3-) + 5-phosphonato-D-ribosylaminium(1-) + L-glutamate  (intracellular)
   Genes: CD196_0230 or MetaCyc_GJED_316_MONOMER

2. hydrogen-carbonate:L-glutamine amido-ligase (ADP-forming, carbamate-phosphorylating), EC 6.3.5.5
   H2O + 2 ATP + L-glutamine zwitterion + bicarbonate ⇌ 2 H(+) + carbamoyl phosphate(2-) + 2 ADP + L-glutamate + phosphate  (intracellular)
   Genes: CD196_3380 or CD196_3381 or CD196_3382 or CD196_3383 or MetaCyc_GJED_344_MONOMER or MetaCyc_GJED_3477_MONOMER or MetaCyc_GJED_3478_MONOMER or MetaCyc_GJED_3479_MONOMER or MetaCyc_GJED_3480_MONOMER

3. carbamoyl-phosphate:L-aspartate carbamoyltransferase, EC 2.1.3.2
   H(+) + N-carbamoyl-L-aspartate(2-) + phosphate ⇌ carbamoyl phosphate(2-) + L-aspartate(1-)  (intracellular)
   Genes: CD196_0197 or MetaCyc_GJED_284_MONOMER

4. IMP:L-aspartate ligase (GDP-forming), EC 6.3.4.4
   H(+) + IMP(2-) + L-aspartate(1-) + GTP ⇌ 2 H(+) + GDP(2-) + N(6)-(1,2-dicarboxylatoethyl)-AMP(4-) + phosphate  (intracellular)
   Genes: CD196_3468 or MetaCyc_GJED_3569_MONOMER

5. N6-(1,2-dicarboxyethyl)AMP AMP-lyase (fumarate-forming), EC 4.3.2.2
   AMP + fumarate(2-) ⇌ N(6)-(1,2-dicarboxylatoethyl)-AMP(4-)  (intracellular)
   Genes: CD196_1197 or MetaCyc_GJED_1283_MONOMER

6. L-aspartate:ammonia ligase (AMP-forming), EC 6.3.1.1, 6.3.5.4
   H(+) + diphosphate(3-) + AMP + L-asparagine zwitterion ⇌ NH4(+) + ATP + L-aspartate(1-)  (intracellular)
   Genes: CD196_2536 or CD196_0376 or CD196_1555 or CD196_2361 or MetaCyc_GJED_464_MONOMER or MetaCyc_GJED_1640_MONOMER or MetaCyc_GJED_2623_MONOMER

7. L-aspartate:L-glutamine amido-ligase (AMP-forming), EC 6.3.5.4
   H2O + ATP + L-glutamine zwitterion + L-aspartate(1-) ⇌ H(+) + diphosphate(3-) + AMP + L-asparagine zwitterion + L-glutamate  (intracellular)
   Genes: CD196_0376 or CD196_1555 or CD196_2361 or CD196_2536 or CD196_1409 or MetaCyc_GJED_464_MONOMER or MetaCyc_GJED_1640_MONOMER or MetaCyc_GJED_2623_MONOMER

8. L-Asparagine amidohydrolase, EC 3.5.1.1, 3.5.1.38, 3.5.5.4
   NH4(+) + L-aspartate(1-) ⇌ L-asparagine zwitterion + H2O  (intracellular)
   Genes: CD196_2361 or CD196_0376 or CD196_1555 or CD196_2536 or MetaCyc_GJED_2448_MONOMER

9. L-Aspartate:2-oxoglutarate aminotransferase, EC 2.6.1.1
   oxaloacetate + L-glutamate ⇌ 2-oxoglutarate + L-aspartate(1-)  (intracellular)
   Genes: CD196_0117 or CD196_1202 or CD196_2672 or MetaCyc_GJED_191_MONOMER or MetaCyc_GJED_1288_MONOMER or MetaCyc_GJED_2309_MONOMER or MetaCyc_GJED_2447_MONOMER or MetaCyc_GJED_2762_MONOMER

10. L-Glutamate:NADP+ oxidoreductase (transaminating), EC 1.4.1.13
   H(+) + 2-oxoglutarate + L-glutamine zwitterion + NADPH ⇌ NADP(+) + 2 L-glutamate  (intracellular)
   Genes: CD196_1409 or CD196_0117 or CD196_0193 or CD196_1202 or CD196_2672 or CD196_0376 or CD196_1555

11. L-glutamate:NAD+ oxidoreductase (transaminating), EC 1.4.1.14
   H(+) + NADH(2-) + 2-oxoglutarate + L-glutamine zwitterion ⇌ NAD(+) + 2 L-glutamate  (intracellular)
   Genes: CD196_1409 or CD196_0117 or CD196_0193 or CD196_1202 or CD196_2672 or CD196_0376 or CD196_1555

12. L-glutamate:NAD+ oxidoreductase (deaminating), EC 1.4.1.2, 1.4.1.3, 1.4.1.4
   H2O + NAD(+) + L-glutamate ⇌ H(+) + NADH(2-) + NH4(+) + 2-oxoglutarate  (intracellular)
   Genes: CD196_0193 or CD196_0117 or CD196_1202 or CD196_1409 or CD196_2672 or MetaCyc_GJED_279_MONOMER

13. 4-aminobutanoate:2-oxoglutarate aminotransferase, EC 2.6.1.19
   4-oxobutanoate + L-glutamate ⇌ 4-aminobutanoate + 2-oxoglutarate  (intracellular)
   Genes: CD196_2021 or MetaCyc_GJED_2104_MONOMER

14. 4-aminobutyrate transaminase (pyruvate dependent), EC 2.6.1.-, 2.6.1.96
   4-oxobutanoate + L-alanine zwitterion ⇌ 4-aminobutanoate + pyruvate  (intracellular)
   Genes: CD196_2021

15. L-Alanine:2-oxoglutarate aminotransferase, EC 2.6.1.2
   pyruvate + L-glutamate ⇌ 2-oxoglutarate + L-alanine zwitterion  (intracellular)
   Genes: CD196_0117 or CD196_1202 or CD196_2672

16. L-Glutamate:NADP+ oxidoreductase (deaminating), EC 1.4.1.13, 1.4.1.2, 1.4.1.3, 1.4.1.4
   H2O + NADP(+) + L-glutamate ⇌ H(+) + NH4(+) + 2-oxoglutarate + NADPH  (intracellular)
   Genes: CD196_0117 or CD196_0193 or CD196_1202 or CD196_1409 or CD196_2672

17. L-Aspartic acid:oxygen oxidoreductase (deaminating), EC 1.4.3.15, 1.4.3.16, 1.4.3.2
   H2O + dioxygen + L-aspartate(1-) ⇌ NH4(+) + hydrogen peroxide + oxaloacetate  (intracellular)
   Genes: CD196_2212

18. L-Glutamate:ammonia ligase (ADP-forming), EC 6.3.1.2
   H(+) + L-glutamine zwitterion + ADP + phosphate ⇌ NH4(+) + ATP + L-glutamate  (intracellular)
   Genes: CD196_1207 or CD196_0499 or MetaCyc_GJED_1293_MONOMER

19. L-Glutamine amidohydrolase, EC 1.4.1.13, 1.4.7.1, 3.5.1.2, 3.5.1.38, 4.3.3.6, 6.3.5.4, 6.3.5.5
   H2O + L-glutamine zwitterion ⇌ NH4(+) + L-glutamate  (intracellular)
   Genes: CD196_0499 or CD196_1207 or MetaCyc_GJED_344_MONOMER or MetaCyc_GJED_464_MONOMER or MetaCyc_GJED_585_MONOMER or MetaCyc_GJED_1640_MONOMER or MetaCyc_GJED_2623_MONOMER or MetaCyc_GJED_3477_MONOMER or MetaCyc_GJED_3478_MONOMER or MetaCyc_GJED_3479_MONOMER or MetaCyc_GJED_3480_MONOMER

20. L-glutamine:D-fructose-6-phosphate isomerase (deaminating), EC 2.6.1.16
   L-glutamine zwitterion + beta-D-fructofuranose 6-phosphate(2-) ⇌ 2-ammonio-2-deoxy-D-glucopyranose 6-phosphate(1-) + L-glutamate  (intracellular)
   Genes: CD196_0132 or CD196_0887 or CD196_1166 or MetaCyc_GJED_218_MONOMER

21. Carbon-dioxide:ammonia ligase (ADP-forming,carbamate-phosphorylating), EC 6.3.4.16
   3 H(+) + carbamoyl phosphate(2-) + 2 ADP + phosphate ⇌ CO(2) + NH4(+) + H2O + 2 ATP  (intracellular)
   Genes: MetaCyc_GJED_344_MONOMER or MetaCyc_GJED_3477_MONOMER or MetaCyc_GJED_3478_MONOMER or MetaCyc_GJED_3479_MONOMER or MetaCyc_GJED_3480_MONOMER

22. L-aspartate 4-carboxy-lyase (L-alanine-forming), EC 4.1.1.12
   H(+) + L-aspartate(1-) ⇌ CO(2) + L-alanine zwitterion  (intracellular)
   Genes: CD196_2360

23. Succinate-semialdehyde:NAD+ oxidoreductase, EC 1.2.1.16, 1.2.1.24
   2 H(+) + NADH(2-) + succinate(2-) ⇌ 4-oxobutanoate + H2O + NAD(+)  (intracellular)
   Genes: MetaCyc_GJED_609_MONOMER

24. Succinate-semialdehyde:NADP+ oxidoreductase, EC 1.2.1.16, 1.2.1.79
   2 H(+) + succinate(2-) + NADPH ⇌ 4-oxobutanoate + H2O + NADP(+)  (intracellular)
   Genes: MetaCyc_GJED_2271_MONOMER or MetaCyc_GJED_609_MONOMER

25. aspartate racemase, EC 5.1.1.13
   D-aspartate(1-) ⇌ L-aspartate(1-)  (intracellular)
   Genes: CD196_1898 or CD196_2111

26. L-Citrulline:L-aspartate ligase (AMP-forming), EC 6.3.4.5
   H(+) + diphosphate(3-) + AMP + (N(omega)-L-arginino)succinate(1-) ⇌ L-citrulline zwitterion + ATP + L-aspartate(1-)  (intracellular)
   Genes: CD196_1705 or MetaCyc_GJED_1791_MONOMER

27. 2-(Nomega-L-arginino)succinate arginine-lyase (fumarate-forming), EC 4.3.2.1
   L-argininium(1+) + fumarate(2-) ⇌ (N(omega)-L-arginino)succinate(1-)  (intracellular)
   Genes: CD196_2345 or MetaCyc_GJED_2432_MONOMER

Subsystem: Alanine, aspartate and glutamate metabolism